Leptospira interrogans serovar Lai str. 56601 SEED model (ModelSEED/ProjectNotebooks): TCA Cycle
Organism: Leptospira interrogans serovar Lai str. 56601
14 reactions and 16 genes.

1. (S)-malate:NAD+ oxidoreductase (rxn00248), EC 1.1.1.37
   NAD + L-Malate ⇌ NADH + Oxaloacetate + H+  (cytosol)
   Genes: peg.2139

2. Citrate oxaloacetate-lyase ((pro-3S)-CH2COO- -> acetyl-CoA) (rxn00256), EC 2.3.3.1
   H2O + Acetyl-CoA + Oxaloacetate → CoA + H+ + Citrate  (cytosol)
   Genes: (peg.671) or (peg.790)

3. citrate hydro-lyase (rxn00973), EC 4.2.1.3
   Citrate ⇌ Isocitrate  (cytosol)
   Genes: peg.4687

4. Isocitrate:NADP+ oxidoreductase (decarboxylating) (rxn01387), EC 1.1.1.42
   NADP + Isocitrate ⇌ NADPH + H+ + Oxalosuccinate  (cytosol)
   Genes: (peg.4066) or (peg.4170)

5. Oxalosuccinate:NADP+ oxidoreductase (decarboxylating) (rxn00199), EC 1.1.1.42
   H+ + Oxalosuccinate → CO2 + 2-Oxoglutarate  (cytosol)
   Genes: (peg.4066) or (peg.4170)

6. 2-Oxoglutarate:Thiamin diphosphate 2-oxidoreductase(decarboxylating (rxn00441), EC 1.2.4.2
   2-Oxoglutarate + TPP + H+ → CO2 + 3-Carboxy-1-hydroxypropyl-ThPP  (cytosol)
   Genes: peg.1224

7. 3-Carboxy-1-hydroxypropyl-ThPP:lipoamde (rxn02376), EC 1.2.4.2
   Lipoamide + 3-Carboxy-1-hydroxypropyl-ThPP ⇌ TPP + S-Succinyldihydrolipoamide  (cytosol)
   Genes: peg.1224

8. succinyl-CoA:enzyme N6-(dihydrolipoyl)lysine S-succinyltransferase (rxn01872), EC 2.3.1.61
   Succinyl-CoA + Dihydrolipoamide ⇌ CoA + S-Succinyldihydrolipoamide  (cytosol)
   Genes: peg.1222

9. isocitrate hydro-lyase (rxn01388), EC 4.2.1.3
   Isocitrate ⇌ H2O + cis-Aconitate  (cytosol)
   Genes: peg.4687

10. citrate hydro-lyase (rxn00974), EC 4.2.1.3
   Citrate ⇌ H2O + cis-Aconitate  (cytosol)
   Genes: peg.4687

11. (S)-Malate hydro-lyase (rxn00799), EC 4.2.1.2
   L-Malate ⇌ H2O + Fumarate  (cytosol)
   Genes: peg.185

12. Succinate:(acceptor) oxidoreductase (rxn00288), EC 1.3.99.1
   FAD + Succinate ⇌ Fumarate + FADH2  (cytosol)
   Genes: peg.1896 and peg.1897

13. Succinate:CoA ligase (ADP-forming) (rxn00285), EC 6.2.1.5
   ATP + CoA + Succinate ⇌ ADP + Phosphate + Succinyl-CoA  (cytosol)
   Genes: peg.1101 and peg.1102

14. Dihydrolipoamide:NAD+ oxidoreductase (rxn01241), EC 1.8.1.4
   NAD + Dihydrolipoamide ⇌ NADH + H+ + Lipoamide  (cytosol)
   Genes: (peg.1223) or (peg.2115) or (peg.2886)